Biosynthesis of secondary metabolites - Terribacillus sp. DMT04 (part 2 of 2)
KEGG pathway taid01110
Organism: Terribacillus sp. DMT04 (Prokaryotes > Bacteria > Bacilli > Terribacillus)
Genes are placed on KEGG's reference pathway by orthology. The organism may not use every step.

[Further reactions]
- Malonyl-CoA <=> Dodecanoyl-[acyl-carrier protein]. Malonyl-CoA + Acetyl-CoA <=> Dodecanoyl-[acyl-carrier protein] (R11671). Catalysed by 3-oxoacyl-[acyl-carrier protein] reductase: fabG (KS242_07830), KS242_08315, KS242_08950, KS242_16860; enoyl-[acyl-carrier protein] reductase I: fabI (KS242_02090); [acyl-carrier-protein] S-malonyltransferase: fabD.
- Oxaloacetate <=> Phosphoenolpyruvate. ATP + Oxaloacetate <=> ADP + Phosphoenolpyruvate + CO2 (R00341, EC 4.1.1.49). Catalysed by phosphoenolpyruvate carboxykinase (ATP): pckA (KS242_12135).
- Glycerone phosphate <=> sn-Glycerol 1-phosphate. sn-Glycerol 1-phosphate + NAD+ <=> Glycerone phosphate + NADH + H+ (R05679, EC 1.1.1.261). Catalysed by glycerol-1-phosphate dehydrogenase [NAD(P)+]: KS242_03600.
- sn-Glycerol 1-phosphate <=> Heptaprenylglyceryl phosphate. sn-Glycerol 1-phosphate + all-trans-Heptaprenyl diphosphate <=> Heptaprenylglyceryl phosphate + Diphosphate (R12699, EC 2.5.1.-). Catalysed by heptaprenylglyceryl phosphate synthase: KS242_04020.
- Heptaprenylglycerol <=> Diacetylheptaprenylglycerol. Heptaprenylglycerol + 2 Acetyl-CoA <=> Diacetylheptaprenylglycerol + 2 CoA (R12701, EC 2.3.1.-). Catalysed by heptaprenylglycerol acetyltransferase: KS242_13070.
- Glycerone phosphate <=> sn-Glycerol 1-phosphate. sn-Glycerol 1-phosphate + NADP+ <=> Glycerone phosphate + NADPH + H+ (R05680, EC 1.1.1.261). Catalysed by glycerol-1-phosphate dehydrogenase [NAD(P)+]: KS242_03600.
- Pyruvate <=> Phosphoenolpyruvate. ATP + Pyruvate <=> ADP + Phosphoenolpyruvate (R00200, EC 2.7.1.40). Catalysed by pyruvate kinase: pyk (KS242_11745).
- Pyruvate <=> Acetyl-CoA. Pyruvate + CoA + NAD+ <=> Acetyl-CoA + CO2 + NADH + H+ (R00209, EC 1.2.1.104). Catalysed by pyruvate dehydrogenase E1 component subunit alpha: pdhA (KS242_07265); pyruvate dehydrogenase E1 component subunit beta: KS242_07270; dihydrolipoyl dehydrogenase: lpdA; pyruvate dehydrogenase E2 component (dihydrolipoyllysine-residue acetyltransferase): KS242_07275.
- L-Tyrosine <=> 3-(4-Hydroxyphenyl)pyruvate. L-Tyrosine + 2-Oxoglutarate <=> 3-(4-Hydroxyphenyl)pyruvate + L-Glutamate (R00734, EC 2.6.1.9). Catalysed by histidinol-phosphate aminotransferase: hisC.
- Dimethylallyl diphosphate <=> tRNA containing 6-isopentenyladenosine. Dimethylallyl diphosphate + tRNA adenine <=> Diphosphate + tRNA containing 6-isopentenyladenosine (R01122, EC 2.5.1.75). Catalysed by tRNA dimethylallyltransferase: miaA (KS242_08400).
- Dimethylallyl diphosphate <=> 1-Hydroxy-2-methyl-2-butenyl 4-diphosphate. Dimethylallyl diphosphate + 2 Oxidized ferredoxin + H2O <=> 1-Hydroxy-2-methyl-2-butenyl 4-diphosphate + 2 Reduced ferredoxin + 2 H+ (R08210, EC 1.17.7.4). Catalysed by 4-hydroxy-3-methylbut-2-en-1-yl diphosphate reductase: KS242_10440.
- Menaquinone <=> Menaquinol. Menaquinone + H+ + NADH <=> Menaquinol + NAD+ (R02964, EC 1.6.5.2). Catalysed by NAD(P)H dehydrogenase (quinone): KS242_04555; NAD(P)H dehydrogenase (quinone): wrbA (KS242_16490).
- Phylloquinol <=> Phylloquinone. Phylloquinone + NADH + H+ <=> Phylloquinol + NAD+ (R03816, EC 1.6.5.2). Catalysed by NAD(P)H dehydrogenase (quinone): KS242_04555; NAD(P)H dehydrogenase (quinone): wrbA.
- Diacetyl <=> (S)-Acetoin. Diacetyl + NADH + H+ <=> (S)-Acetoin + NAD+ (R09078, EC 1.1.1.304). Catalysed by meso-butanediol dehydrogenase / (S,S)-butanediol dehydrogenase / diacetyl reductase: KS242_13205.
- L-Valine <=> 3-Methyl-2-oxobutanoic acid. L-Valine + H2O + NAD+ <=> 3-Methyl-2-oxobutanoic acid + Ammonia + NADH + H+ (R01434, EC 1.4.1.9). Catalysed by leucine dehydrogenase: KS242_09920.
- L-Isoleucine <=> (S)-3-Methyl-2-oxopentanoic acid. L-Isoleucine + NAD+ + H2O <=> (S)-3-Methyl-2-oxopentanoic acid + Ammonia + NADH + H+ (R02196, EC 1.4.1.9). Catalysed by leucine dehydrogenase: KS242_09920.
- 2-Oxoglutarate <=> Succinyl-CoA. 2-Oxoglutarate + CoA + NAD+ <=> Succinyl-CoA + CO2 + NADH + H+ (R08549, EC 1.2.1.105). Catalysed by 2-oxoglutarate dehydrogenase E1 component: KS242_05370; dihydrolipoyl dehydrogenase: lpdA; 2-oxoglutarate dehydrogenase E2 component (dihydrolipoamide succinyltransferase): odhB (KS242_05375).
- L-Glutamate <=> 2-Oxoglutarate. 2 L-Glutamate + NADP+ <=> L-Glutamine + 2-Oxoglutarate + NADPH + H+ (R00114, EC 1.4.1.13). Catalysed by glutamate synthase (NADPH) large chain: gltB (KS242_08915); glutamate synthase (NADPH) small chain: KS242_08920.
- L-Glutamate <=> L-Glutamyl 5-phosphate. ATP + L-Glutamate <=> ADP + L-Glutamyl 5-phosphate (R00239, EC 2.7.2.11). Catalysed by glutamate 5-kinase: proB (KS242_08945), proB (KS242_17075).
- L-Glutamate <=> N-Acetyl-L-glutamate. Acetyl-CoA + L-Glutamate <=> CoA + N-Acetyl-L-glutamate (R00259, EC 2.3.1.1). Catalysed by glutamate N-acetyltransferase / amino-acid N-acetyltransferase: argJ (KS242_15060).
- N-Acetyl-L-glutamate <=> N-Acetyl-L-glutamate 5-phosphate. ATP + N-Acetyl-L-glutamate <=> ADP + N-Acetyl-L-glutamate 5-phosphate (R02649, EC 2.7.2.8). Catalysed by acetylglutamate kinase: argB (KS242_15055).
- Uroporphyrinogen I <=> Coproporphyrinogen I. Uroporphyrinogen I <=> Coproporphyrinogen I + 4 CO2 (R04972, EC 4.1.1.37). Catalysed by uroporphyrinogen decarboxylase: hemE.
- Coproporphyrinogen III <=> Coproporphyrin III. Coproporphyrinogen III + 3 Oxygen <=> Coproporphyrin III + 3 Hydrogen peroxide (R04178, EC 1.3.3.15). Catalysed by protoporphyrinogen/coproporphyrinogen III oxidase: hemY.
- Heme <=> Heme O. Heme + H2O + trans,trans-Farnesyl diphosphate <=> Heme O + Diphosphate (R07411, EC 2.5.1.141). Catalysed by heme o synthase: cyoE (KS242_07370).
- Heme O <=> Heme A. Heme O + H2O + 2 Acceptor <=> Heme A + 2 Reduced acceptor (R07412, EC 1.17.99.9). Catalysed by heme a synthase: KS242_07365.
- 3-Phospho-D-glycerate <=> 3-Phospho-D-glyceroyl phosphate. ATP + 3-Phospho-D-glycerate <=> ADP + 3-Phospho-D-glyceroyl phosphate (R01512, EC 2.7.2.3). Catalysed by phosphoglycerate kinase: KS242_12810.
- 3-Phospho-D-glycerate <=> 3-Phosphonooxypyruvate. 3-Phospho-D-glycerate + NAD+ <=> 3-Phosphonooxypyruvate + NADH + H+ (R01513, EC 1.1.1.95). Catalysed by D-3-phosphoglycerate dehydrogenase / 2-oxoglutarate reductase: serA (KS242_17290).
- L-Serine <=> Pyruvate. L-Serine <=> Pyruvate + Ammonia (R00220, EC 4.3.1.17, 4.3.1.19). Catalysed by L-serine dehydratase: sdaAB (KS242_07800), sdaAA (KS242_07805); threonine dehydratase: ilvA (KS242_07025).
- L-Cystathionine <=> L-Cysteine. L-Cystathionine + H2O <=> L-Cysteine + Ammonia + 2-Oxobutanoate (R01001, EC 4.4.1.1). Catalysed by cystathionine gamma-lyase / homocysteine desulfhydrase: KS242_05465.
- L-Cystathionine <=> L-Homocysteine. L-Cystathionine + H2O <=> L-Homocysteine + Ammonia + Pyruvate (R01286, EC 4.4.1.13). Catalysed by cysteine-S-conjugate beta-lyase: KS242_05110; cysteine-S-conjugate beta-lyase: KS242_12255.
- 2-(2'-Methylthio)ethylmalic acid <=> 3-(2'-Methylthio)ethylmalic acid (R08620, EC 4.2.1.170). Catalysed by 3-isopropylmalate/(R)-2-methylmalate dehydratase large subunit: leuC.
- 2-Oxo-5-methylthiopentanoic acid <=> Homomethionine. 2-Oxo-5-methylthiopentanoic acid + L-Amino acid <=> Homomethionine + 2-Oxo acid (R08622, EC 2.6.1.-). Catalysed by branched-chain amino acid aminotransferase: KS242_08935.
- L-Homocysteine <=> L-Methionine. S-Methyl-L-methionine + L-Homocysteine <=> 2 L-Methionine (R11063, EC 2.1.1.10). Catalysed by homocysteine S-methyltransferase: mmuM (KS242_15740).
- D-Glycerate <=> 2-Phospho-D-glycerate. D-Glycerate + ATP <=> 2-Phospho-D-glycerate + ADP (R08572, EC 2.7.1.165). Catalysed by glycerate 2-kinase: KS242_16130.
- 2-Phospho-D-glycerate <=> Phosphoenolpyruvate. 2-Phospho-D-glycerate <=> Phosphoenolpyruvate + H2O (R00658, EC 4.2.1.11). Catalysed by enolase 1/2/3: eno (KS242_12795).
- 2-Phospho-D-glycerate <=> 3-Phospho-D-glycerate (R01518, EC 5.4.2.11, 5.4.2.12). Catalysed by 2,3-bisphosphoglycerate-dependent phosphoglycerate mutase: KS242_08695, KS242_09115, KS242_14945; 2,3-bisphosphoglycerate-independent phosphoglycerate mutase: gpmI (KS242_12800).
- Ammonia <=> L-Glutamine. L-Glutamine + H2O <=> L-Glutamate + Ammonia (R00256, EC 3.5.1.2, 6.3.5.5). Catalysed by carbamoyl-phosphate synthase large subunit: carB; carbamoyl-phosphate synthase small subunit: KS242_02700, KS242_07640; phosphoribosylformylglycinamidine synthase subunit PurQ / glutaminase: purQ (KS242_03970).
- L-Proline <=> (S)-1-Pyrroline-5-carboxylate. L-Proline + NAD+ <=> (S)-1-Pyrroline-5-carboxylate + NADH + H+ (R01248, EC 1.5.1.2). Catalysed by pyrroline-5-carboxylate reductase: proC (KS242_00090), proC (KS242_17080).
- L-Proline <=> (S)-1-Pyrroline-5-carboxylate. L-Proline + NADP+ <=> (S)-1-Pyrroline-5-carboxylate + NADPH + H+ (R01251, EC 1.5.1.2). Catalysed by pyrroline-5-carboxylate reductase: proC.
- ATP + Glycerol <=> ADP + sn-Glycerol 3-phosphate (R00847, EC 2.7.1.30). Catalysed by glycerol kinase: glpK (KS242_13055).
- Links Glycerol and Glycerone. Glycerol + NAD+ <=> Glycerone + NADH + H+ (R01034, EC 1.1.1.6). Catalysed by glycerol dehydrogenase: KS242_02440.
- ATP + Glycerone <=> ADP + Glycerone phosphate (R01011, EC 2.7.1.29). Catalysed by triose/dihydroxyacetone kinase / FAD-AMP lyase (cyclizing): dhaK (KS242_05045).
- Links D-Glyceraldehyde and D-Glycerate. D-Glyceraldehyde + NAD+ + H2O <=> D-Glycerate + NADH + H+ (R01752, EC 1.2.1.3). Catalysed by aldehyde dehydrogenase (NAD+): KS242_05160, KS242_15445.
- Links Triacylglycerol and 1,2-Diacyl-sn-glycerol. Triacylglycerol + H2O <=> 1,2-Diacyl-sn-glycerol + Fatty acid (R02250, EC 3.1.1.3). Catalysed by triacylglycerol lipase: KS242_12310.
- Phosphatidate <=> CDP-diacylglycerol. CTP + Phosphatidate <=> Diphosphate + CDP-diacylglycerol (R01799, EC 2.7.7.41). Catalysed by phosphatidate cytidylyltransferase: KS242_08150.
- Phosphatidate <=> 1-Acyl-sn-glycerol 3-phosphate. Phosphatidate + CoA <=> 1-Acyl-sn-glycerol 3-phosphate + Acyl-CoA (R02241, EC 2.3.1.51). Catalysed by 1-acyl-sn-glycerol-3-phosphate acyltransferase: KS242_09565.
- 1,2-Diacyl-sn-glycerol <=> Phosphatidate. ATP + 1,2-Diacyl-sn-glycerol <=> ADP + Phosphatidate (R02240, EC 2.7.1.107). Catalysed by diacylglycerol kinase (ATP): KS242_10510; diacylglycerol kinase (ATP): KS242_04075.
- ADP <=> ATP. ATP + NDP <=> ADP + Nucleoside triphosphate (R00331, EC 2.7.4.6). Catalysed by nucleoside-diphosphate kinase: ndk (KS242_09510).
- L-Ornithine <=> L-Glutamate 5-semialdehyde. L-Ornithine + 2-Oxoglutarate <=> L-Glutamate 5-semialdehyde + L-Glutamate (R00667, EC 2.6.1.13). Catalysed by ornithine--oxo-acid transaminase: KS242_03805.
- L-Glutamate 5-semialdehyde <=> L-Glutamyl 5-phosphate. L-Glutamate 5-semialdehyde + Orthophosphate + NADP+ <=> L-Glutamyl 5-phosphate + NADPH + H+ (R03313, EC 1.2.1.41). Catalysed by glutamate-5-semialdehyde dehydrogenase: KS242_17070.
- N-Acetyl-L-glutamate 5-semialdehyde <=> N-Acetyl-L-glutamate 5-phosphate. N-Acetyl-L-glutamate 5-semialdehyde + Orthophosphate + NADP+ <=> N-Acetyl-L-glutamate 5-phosphate + NADPH + H+ (R03443, EC 1.2.1.38). Catalysed by N-acetyl-gamma-glutamyl-phosphate reductase: argC (KS242_15065).
- S-Adenosylmethioninamine + Putrescine <=> Spermidine. S-Adenosylmethioninamine + Putrescine <=> 5'-Methylthioadenosine + Spermidine (R01920, EC 2.5.1.16). Catalysed by spermidine synthase: speE (KS242_14475), KS242_15340.
- sn-Glycerol 3-phosphate <=> Glycerone phosphate. sn-Glycerol 3-phosphate + NAD+ <=> Glycerone phosphate + NADH + H+ (R00842, EC 1.1.1.94). Catalysed by glycerol-3-phosphate dehydrogenase (NAD(P)+): KS242_09545.
- sn-Glycerol 3-phosphate <=> Glycerone phosphate. sn-Glycerol 3-phosphate + NADP+ <=> Glycerone phosphate + NADPH + H+ (R00844, EC 1.1.1.94). Catalysed by glycerol-3-phosphate dehydrogenase (NAD(P)+): KS242_09545.
- sn-Glycerol 3-phosphate <=> Glycerone phosphate. sn-Glycerol 3-phosphate + FAD <=> Glycerone phosphate + FADH2 (R00848, EC 1.1.5.3). Catalysed by glycerol-3-phosphate dehydrogenase: KS242_13050.
- sn-Glycerol 3-phosphate <=> 1-Acyl-sn-glycerol 3-phosphate. Acyl phosphate + sn-Glycerol 3-phosphate <=> 1-Acyl-sn-glycerol 3-phosphate + Orthophosphate (R12241, EC 2.3.1.275). Catalysed by acyl phosphate:glycerol-3-phosphate acyltransferase: plsY (KS242_08600).
- D-Ribulose 5-phosphate <=> D-Xylulose 5-phosphate (R01529, EC 5.1.3.1). Catalysed by ribulose-phosphate 3-epimerase: rpe (KS242_07770).
- 2-Polyprenyl-6-methoxy-1,4-benzoquinone <=> 2-Polyprenyl-3-methyl-6-methoxy-1,4-benzoquinone. 2-Polyprenyl-6-methoxy-1,4-benzoquinone + S-Adenosyl-L-methionine <=> 2-Polyprenyl-3-methyl-6-methoxy-1,4-benzoquinone + S-Adenosyl-L-homocysteine (R08774). Catalysed by demethylmenaquinone methyltransferase / 2-methoxy-6-polyprenyl-1,4-benzoquinol methylase: menG.
- D-Fructose 6-phosphate <=> D-Fructose 1,6-bisphosphate. ATP + D-Fructose 6-phosphate <=> ADP + D-Fructose 1,6-bisphosphate (R00756, EC 2.7.1.11). Catalysed by 6-phosphofructokinase 1: pfkA (KS242_11750), pfkA (KS242_13505).
- D-Fructose 1,6-bisphosphate <=> Glycerone phosphate + D-Glyceraldehyde 3-phosphate (R01068, EC 4.1.2.13). Catalysed by fructose-bisphosphate aldolase, class I: KS242_16025; fructose-bisphosphate aldolase, class II: KS242_14435.
- D-Glyceraldehyde 3-phosphate <=> Glycerone phosphate (R01015, EC 5.3.1.1). Catalysed by triosephosphate isomerase (TIM): tpiA (KS242_12805).
- D-Glyceraldehyde 3-phosphate <=> 3-Phospho-D-glyceroyl phosphate. D-Glyceraldehyde 3-phosphate + Orthophosphate + NAD+ <=> 3-Phospho-D-glyceroyl phosphate + NADH + H+ (R01061, EC 1.2.1.12, 1.2.1.59). Catalysed by glyceraldehyde 3-phosphate dehydrogenase (phosphorylating): gap (KS242_12815); glyceraldehyde-3-phosphate dehydrogenase (NAD(P)+) (phosphorylating): KS242_11680.
- D-Glyceraldehyde 3-phosphate <=> 3-Phospho-D-glyceroyl phosphate. D-Glyceraldehyde 3-phosphate + Orthophosphate + NADP+ <=> 3-Phospho-D-glyceroyl phosphate + NADPH + H+ (R01063, EC 1.2.1.59). Catalysed by glyceraldehyde-3-phosphate dehydrogenase (NAD(P)+) (phosphorylating): KS242_11680.
- D-Glyceraldehyde 3-phosphate + D-Fructose 6-phosphate <=> D-Erythrose 4-phosphate + D-Xylulose 5-phosphate. D-Fructose 6-phosphate + D-Glyceraldehyde 3-phosphate <=> D-Erythrose 4-phosphate + D-Xylulose 5-phosphate (R01067, EC 2.2.1.1). Catalysed by transketolase: tkt (KS242_08485).
- D-Glyceraldehyde 3-phosphate + Sedoheptulose 7-phosphate <=> D-Xylulose 5-phosphate + D-Ribose 5-phosphate. Sedoheptulose 7-phosphate + D-Glyceraldehyde 3-phosphate <=> D-Ribose 5-phosphate + D-Xylulose 5-phosphate (R01641, EC 2.2.1.1). Catalysed by transketolase: tkt.
- D-Ribose 5-phosphate <=> 5-Phospho-alpha-D-ribose 1-diphosphate. ATP + D-Ribose 5-phosphate <=> AMP + 5-Phospho-alpha-D-ribose 1-diphosphate (R01049, EC 2.7.6.1). Catalysed by ribose-phosphate pyrophosphokinase: KS242_00450.
- D-Ribose 5-phosphate <=> D-Ribulose 5-phosphate (R01056, EC 5.3.1.6). Catalysed by ribose 5-phosphate isomerase B: rpiB (KS242_14370).
- D-Glyceraldehyde 3-phosphate + Sedoheptulose 7-phosphate <=> D-Erythrose 4-phosphate + D-Fructose 6-phosphate. Sedoheptulose 7-phosphate + D-Glyceraldehyde 3-phosphate <=> D-Erythrose 4-phosphate + D-Fructose 6-phosphate (R08575, EC 2.2.1.2). Catalysed by transaldolase: fsa (KS242_14430).
- D-Fructose 6-phosphate <=> D-Fructose 1,6-bisphosphate. D-Fructose 1,6-bisphosphate + H2O <=> D-Fructose 6-phosphate + Orthophosphate (R00762, EC 3.1.3.11). Catalysed by fructose-1,6-bisphosphatase III: fbp (KS242_03485).
- 2-Oxoadipate <=> Glutaryl-CoA. 2-Oxoadipate + CoA + NAD+ <=> Glutaryl-CoA + CO2 + NADH + H+ (R01933, EC 1.2.1.-). Catalysed by dihydrolipoyl dehydrogenase: lpdA; 2-oxoglutarate dehydrogenase E2 component (dihydrolipoamide succinyltransferase): odhB.
- Indole <=> L-Tryptophan. L-Serine + Indole <=> L-Tryptophan + H2O (R00674, EC 4.2.1.20). Catalysed by tryptophan synthase alpha chain: trpA; tryptophan synthase beta chain: trpB.
- S-Adenosyl-L-methionine <=> S-Adenosylmethioninamine. S-Adenosyl-L-methionine + H+ <=> S-Adenosylmethioninamine + CO2 (R00178, EC 4.1.1.50). Catalysed by S-adenosylmethionine decarboxylase: speD (KS242_11675).
- 2,3,4,5-Tetrahydrodipicolinate <=> N-Acetyl-L-2-amino-6-oxopimelate. 2,3,4,5-Tetrahydrodipicolinate + Acetyl-CoA + H2O <=> N-Acetyl-L-2-amino-6-oxopimelate + CoA (R04364, EC 2.3.1.89). Catalysed by tetrahydrodipicolinate N-acetyltransferase: dapD (KS242_07180).
- L-Arginine <=> Agmatine. L-Arginine <=> Agmatine + CO2 (R00566, EC 4.1.1.19). Catalysed by arginine decarboxylase: KS242_07305.
- Agmatine <=> N-Carbamoylputrescine. Agmatine + H2O <=> N-Carbamoylputrescine + Ammonia (R01416, EC 3.5.3.12). Catalysed by agmatine deiminase: KS242_15320.
- Prephenate <=> 3-(4-Hydroxyphenyl)pyruvate. Prephenate + NAD+ <=> 3-(4-Hydroxyphenyl)pyruvate + CO2 + NADH + H+ (R01728, EC 1.3.1.12). Catalysed by prephenate dehydrogenase: KS242_09470.
- Isocitrate <=> Oxalosuccinate. Isocitrate + NADP+ <=> Oxalosuccinate + NADPH + H+ (R01899, EC 1.1.1.42). Catalysed by isocitrate dehydrogenase: icd (KS242_11720).
- Oxalosuccinate <=> 2-Oxoglutarate. Oxalosuccinate <=> 2-Oxoglutarate + CO2 (R00268, EC 1.1.1.42). Catalysed by isocitrate dehydrogenase: icd.
- (S)-Malate <=> Fumarate. (S)-Malate <=> Fumarate + H2O (R01082, EC 4.2.1.2). Catalysed by fumarate hydratase, class II: fumC (KS242_05580).
- D-Glucose 1-phosphate <=> alpha-D-Glucose 6-phosphate (R00959, EC 5.4.2.2). Catalysed by phosphoglucomutase: KS242_14600.
- alpha-D-Glucose 6-phosphate <=> beta-D-Glucose 6-phosphate (R02739, EC 5.3.1.9). Catalysed by glucose-6-phosphate isomerase: KS242_12235.
- 6-Phospho-D-gluconate <=> D-Ribulose 5-phosphate. 6-Phospho-D-gluconate + NADP+ <=> D-Ribulose 5-phosphate + CO2 + NADPH + H+ (R01528, EC 1.1.1.44). Catalysed by 6-phosphogluconate dehydrogenase: gnd (KS242_13670).
- 6-Phospho-D-gluconate <=> D-Ribulose 5-phosphate. 6-Phospho-D-gluconate + NAD+ <=> D-Ribulose 5-phosphate + CO2 + NADH + H+ (R10221, EC 1.1.1.343). Catalysed by 6-phosphogluconate dehydrogenase: gnd.
- alpha-D-Glucose 6-phosphate <=> beta-D-Fructose 6-phosphate (R02740, EC 5.3.1.9). Catalysed by glucose-6-phosphate isomerase: KS242_12235.
- alpha-D-Glucose 6-phosphate <=> D-Fructose 6-phosphate (R13199, EC 5.3.1.9). Catalysed by glucose-6-phosphate isomerase: KS242_12235.
- D-Glucose 1-phosphate <=> D-Glucose 6-phosphate (R08639, EC 5.4.2.2). Catalysed by phosphoglucomutase: KS242_14600.
- D-Glucose 6-phosphate <=> D-Glucose. ATP + D-Glucose <=> ADP + D-Glucose 6-phosphate (R00299, EC 2.7.1.2). Catalysed by glucokinase: KS242_10275.
- D-Gluconic acid <=> 6-Phospho-D-gluconate. ATP + D-Gluconic acid <=> ADP + 6-Phospho-D-gluconate (R01737, EC 2.7.1.12). Catalysed by gluconokinase: gntK (KS242_13665).
- D-Glucose 6-phosphate <=> D-Fructose 6-phosphate (R00771, EC 5.3.1.9). Catalysed by glucose-6-phosphate isomerase: KS242_12235.
- 1D-myo-Inositol 3-phosphate <=> myo-Inositol. 1D-myo-Inositol 3-phosphate + H2O <=> myo-Inositol + Orthophosphate (R01187, EC 3.1.3.25). Catalysed by myo-inositol-1(or 4)-monophosphatase: KS242_07325.
- L-Homoserine <=> O-Succinyl-L-homoserine. Succinyl-CoA + L-Homoserine <=> CoA + O-Succinyl-L-homoserine (R01777, EC 2.3.1.46). Catalysed by homoserine O-acetyltransferase/O-succinyltransferase: metX (KS242_12865).
- O-Succinyl-L-homoserine <=> Succinate + L-Cystathionine. O-Succinyl-L-homoserine + L-Cysteine <=> L-Cystathionine + Succinate (R03260, EC 2.5.1.48). Catalysed by cystathionine gamma-synthase: KS242_05105.
- Succinate <=> Succinyl-CoA. ATP + Succinate + CoA <=> ADP + Orthophosphate + Succinyl-CoA (R00405, EC 6.2.1.5). Catalysed by succinyl-CoA synthetase alpha subunit: sucD (KS242_07930); succinyl-CoA synthetase beta subunit: sucC (KS242_07925).
- Succinate <=> Fumarate. Quinone + Succinate <=> Hydroquinone + Fumarate (R02164, EC 1.3.5.1). Catalysed by succinate dehydrogenase flavoprotein subunit: sdhA (KS242_11495); succinate dehydrogenase iron-sulfur subunit: sdhB (KS242_11490); succinate dehydrogenase cytochrome b subunit: KS242_11500.
- L-Threonine <=> Glycine. L-Threonine <=> Glycine + Acetaldehyde (R00751, EC 4.1.2.48). Catalysed by threonine aldolase: ltaE (KS242_05445).
- L-Threonine <=> 2-Oxobutanoate. L-Threonine <=> 2-Oxobutanoate + Ammonia (R00996, EC 4.3.1.19). Catalysed by threonine dehydratase: ilvA.
- Penicillin <=> Penicilloic acid. Penicillin + H2O <=> Penicilloic acid (R06363, EC 3.5.2.6). Catalysed by beta-lactamase class A: bla (KS242_12780).
- Fe-coproporphyrin III <=> Coproporphyrin III. Fe-coproporphyrin III + 2 H+ <=> Coproporphyrin III + Fe2+ (R11329, EC 4.99.1.9). Catalysed by protoporphyrin/coproporphyrin ferrochelatase: hemH.
- Aminofructose 6-phosphate <=> Iminoerythrose 4-phosphate. Aminofructose 6-phosphate + D-Ribose 5-phosphate <=> Iminoerythrose 4-phosphate + Sedoheptulose 7-phosphate (R06590, EC 2.2.1.1). Catalysed by transketolase: tkt.
- 4,4'-Diaponeurosporene <=> 4,4'-Diaponeurosporenic acid. 4,4'-Diaponeurosporene + 3 Reduced acceptor + 3 Oxygen <=> 4,4'-Diaponeurosporenic acid + 3 Acceptor + 4 H2O (R07654). Catalysed by diapolycopene oxygenase: crtI (KS242_09280).
- 4,4'-Diaponeurosporene <=> 4,4'-Diapolycopene. 4,4'-Diaponeurosporene + FAD <=> 4,4'-Diapolycopene + FADH2 (R09746, EC 1.3.8.2). Catalysed by 4,4'-diapophytoene desaturase: crtI.
- 4,4'-Diapolycopene <=> 4,4'-Diapolycopenedial. 4,4'-Diapolycopene + 4 Reduced acceptor + 4 Oxygen <=> 4,4'-Diapolycopenedial + 4 Acceptor + 6 H2O (R09671, EC 1.14.99.44). Catalysed by diapolycopene oxygenase: crtI.
- AMP <=> ADP. ATP + AMP <=> 2 ADP (R00127, EC 2.7.4.3). Catalysed by adenylate kinase: KS242_00995.
- IMP <=> 1-(5'-Phosphoribosyl)-5-formamido-4-imidazolecarboxamide. IMP + H2O <=> 1-(5'-Phosphoribosyl)-5-formamido-4-imidazolecarboxamide (R01127, EC 3.5.4.10). Catalysed by phosphoribosylaminoimidazolecarboxamide formyltransferase / IMP cyclohydrolase: purH (KS242_03995).
- IMP <=> Xanthosine 5'-phosphate. IMP + NAD+ + H2O <=> Xanthosine 5'-phosphate + NADH + H+ (R01130, EC 1.1.1.205). Catalysed by IMP dehydrogenase: guaB (KS242_00050).
- Xanthosine 5'-phosphate <=> Xanthine. Xanthosine 5'-phosphate + Diphosphate <=> Xanthine + 5-Phospho-alpha-D-ribose 1-diphosphate (R02142, EC 2.4.2.22, 2.4.2.8). Catalysed by hypoxanthine phosphoribosyltransferase: hpt (KS242_00610); xanthine phosphoribosyltransferase: KS242_02805.
- Xanthosine 5'-phosphate <=> Xanthosine. Xanthosine 5'-phosphate + H2O <=> Xanthosine + Orthophosphate (R02719, EC 3.1.3.5). Catalysed by 5'-nucleotidase: KS242_12410; 5'/3'-nucleotidase: surE (KS242_06675).
- Xanthosine <=> Xanthine. Xanthosine + Orthophosphate <=> Xanthine + alpha-D-Ribose 1-phosphate (R02297, EC 2.4.2.1). Catalysed by purine-nucleoside phosphorylase: KS242_09785; purine-nucleoside phosphorylase: deoD (KS242_12270).
- L-Asparagine <=> L-Aspartate. L-Asparagine + H2O <=> L-Aspartate + Ammonia (R00485, EC 3.5.1.1). Catalysed by L-asparaginase: KS242_09595, KS242_14905.
- L-Asparagine <=> L-Aspartate. ATP + L-Aspartate + L-Glutamine + H2O <=> AMP + Diphosphate + L-Asparagine + L-Glutamate (R00578, EC 6.3.5.4). Catalysed by asparagine synthase (glutamine-hydrolysing): asnB (KS242_05810).
- (S)-Lactate <=> Pyruvate. (S)-Lactate + NAD+ <=> Pyruvate + NADH + H+ (R00703, EC 1.1.1.27). Catalysed by L-lactate dehydrogenase: KS242_03220.
- Ethanol <=> Acetaldehyde. Ethanol + NAD+ <=> Acetaldehyde + NADH + H+ (R00754, EC 1.1.1.1). Catalysed by S-(hydroxymethyl)glutathione dehydrogenase / alcohol dehydrogenase: KS242_01980, KS242_04695.
- 5-Phosphoribosylamine <=> 5-Phospho-alpha-D-ribose 1-diphosphate. 5-Phosphoribosylamine + Diphosphate + L-Glutamate <=> L-Glutamine + 5-Phospho-alpha-D-ribose 1-diphosphate + H2O (R01072, EC 2.4.2.14). Catalysed by amidophosphoribosyltransferase: purF (KS242_03980).
- L-Leucine <=> 4-Methyl-2-oxopentanoate. L-Leucine + H2O + NAD+ <=> 4-Methyl-2-oxopentanoate + Ammonia + NADH + H+ (R01088, EC 1.4.1.9). Catalysed by leucine dehydrogenase: KS242_09920.
- L-Leucine <=> 4-Methyl-2-oxopentanoate. L-Leucine + 2-Oxoglutarate <=> 4-Methyl-2-oxopentanoate + L-Glutamate (R01090, EC 2.6.1.42). Catalysed by branched-chain amino acid aminotransferase: KS242_08935.
- alpha-D-Glucose <=> beta-D-Glucose (R01602, EC 5.1.3.3). Catalysed by aldose 1-epimerase: KS242_15765.
- beta-D-Glucose <=> beta-D-Glucose 6-phosphate. ATP + beta-D-Glucose <=> ADP + beta-D-Glucose 6-phosphate (R01600, EC 2.7.1.2). Catalysed by glucokinase: KS242_10275.
- Apo-[acyl-carrier protein] <=> Acyl-carrier protein. CoA + Apo-[acyl-carrier protein] <=> Adenosine 3',5'-bisphosphate + Acyl-carrier protein (R01625, EC 2.7.8.7). Catalysed by holo-[acyl-carrier protein] synthase: acpS (KS242_02965).
- alpha-D-Glucose <=> alpha-D-Glucose 6-phosphate. ATP + alpha-D-Glucose <=> ADP + alpha-D-Glucose 6-phosphate (R01786, EC 2.7.1.2). Catalysed by glucokinase: KS242_10275.
- N-Acetylornithine <=> N-Acetyl-L-glutamate 5-semialdehyde. N-Acetylornithine + 2-Oxoglutarate <=> N-Acetyl-L-glutamate 5-semialdehyde + L-Glutamate (R02283, EC 2.6.1.11). Catalysed by acetylornithine/N-succinyldiaminopimelate aminotransferase: KS242_15050.
- Prunasin <=> Mandelonitrile. Prunasin + H2O <=> Mandelonitrile + D-Glucose (R02558, EC 3.2.1.21). Catalysed by beta-glucosidase: KS242_09025, KS242_13580.
- N6-Acetyl-LL-2,6-diaminoheptanedioate <=> LL-2,6-Diaminoheptanedioate. N6-Acetyl-LL-2,6-diaminoheptanedioate + H2O <=> Acetate + LL-2,6-Diaminoheptanedioate (R02733, EC 3.5.1.47). Catalysed by N-acetyldiaminopimelate deacetylase: KS242_07185.
- (R,R)-Butane-2,3-diol <=> (R)-Acetoin. (R,R)-Butane-2,3-diol + NAD+ <=> (R)-Acetoin + NADH + H+ (R02946, EC 1.1.1.4). Catalysed by meso-butanediol dehydrogenase / (S,S)-butanediol dehydrogenase / diacetyl reductase: KS242_13205.
- Prunasin <=> Amygdalin. Prunasin + D-Glucose <=> Amygdalin + H2O (R02985, EC 3.2.1.21). Catalysed by beta-glucosidase: KS242_09025, KS242_13580.
- Links (S)-2-Methylbutanoyl-CoA and CoA. (S)-2-Methylbutanoyl-CoA + Enzyme N6-(dihydrolipoyl)lysine <=> CoA + [Dihydrolipoyllysine-residue (2-methylpropanoyl)transferase] S-(2-methylbutanoyl)dihydrolipoyllysine (R03174, EC 2.3.1.168). Catalysed by 2-oxoisovalerate dehydrogenase E2 component (dihydrolipoyl transacylase): KS242_09895.
- (S,S)-Butane-2,3-diol <=> (S)-Acetoin. (S,S)-Butane-2,3-diol + NAD+ <=> (S)-Acetoin + NADH + H+ (R03707, EC 1.1.1.76). Catalysed by meso-butanediol dehydrogenase / (S,S)-butanediol dehydrogenase / diacetyl reductase: KS242_13205.
- 5-Phosphoribosylamine <=> 5'-Phosphoribosylglycinamide. ATP + 5-Phosphoribosylamine + Glycine <=> ADP + Orthophosphate + 5'-Phosphoribosylglycinamide (R04144, EC 6.3.4.13). Catalysed by phosphoribosylamine---glycine ligase: purD (KS242_04000).
- 5'-Phosphoribosylglycinamide <=> 5'-Phosphoribosyl-N-formylglycinamide. 10-Formyltetrahydrofolate + 5'-Phosphoribosylglycinamide <=> Tetrahydrofolate + 5'-Phosphoribosyl-N-formylglycinamide (R04325, EC 2.1.2.2). Catalysed by phosphoribosylglycinamide formyltransferase 1: purN (KS242_03990).
- 5'-Phosphoribosyl-N-formylglycinamide <=> 2-(Formamido)-N1-(5'-phosphoribosyl)acetamidine. ATP + 5'-Phosphoribosyl-N-formylglycinamide + L-Glutamine + H2O <=> ADP + Orthophosphate + 2-(Formamido)-N1-(5'-phosphoribosyl)acetamidine + L-Glutamate (R04463, EC 6.3.5.3). Catalysed by phosphoribosylformylglycinamidine synthase subunit PurS: purS (KS242_03965); phosphoribosylformylglycinamidine synthase subunit PurQ / glutaminase: purQ; phosphoribosylformylglycinamidine synthase subunit PurL: purL (KS242_03975).
- 2-(Formamido)-N1-(5'-phosphoribosyl)acetamidine <=> Aminoimidazole ribotide. ATP + 2-(Formamido)-N1-(5'-phosphoribosyl)acetamidine <=> ADP + Orthophosphate + Aminoimidazole ribotide (R04208, EC 6.3.3.1). Catalysed by phosphoribosylformylglycinamidine cyclo-ligase: purM (KS242_03985).
- Aminoimidazole ribotide <=> 5-Carboxyamino-1-(5-phospho-D-ribosyl)imidazole. ATP + Aminoimidazole ribotide + HCO3- <=> ADP + Orthophosphate + 5-Carboxyamino-1-(5-phospho-D-ribosyl)imidazole (R07404, EC 6.3.4.18). Catalysed by 5-(carboxyamino)imidazole ribonucleotide synthase: purK (KS242_03950).
- 5-Carboxyamino-1-(5-phospho-D-ribosyl)imidazole <=> 1-(5-Phospho-D-ribosyl)-5-amino-4-imidazolecarboxylate (R07405, EC 5.4.99.18). Catalysed by 5-(carboxyamino)imidazole ribonucleotide mutase: purE (KS242_03945).
- 1-(5-Phospho-D-ribosyl)-5-amino-4-imidazolecarboxylate <=> 1-(5'-Phosphoribosyl)-5-amino-4-(N-succinocarboxamide)-imidazole. ATP + 1-(5-Phospho-D-ribosyl)-5-amino-4-imidazolecarboxylate + L-Aspartate <=> ADP + Orthophosphate + 1-(5'-Phosphoribosyl)-5-amino-4-(N-succinocarboxamide)-imidazole (R04591, EC 6.3.2.6). Catalysed by phosphoribosylaminoimidazole-succinocarboxamide synthase: KS242_03960.
- 1-(5'-Phosphoribosyl)-5-amino-4-(N-succinocarboxamide)-imidazole <=> 1-(5'-Phosphoribosyl)-5-amino-4-imidazolecarboxamide. 1-(5'-Phosphoribosyl)-5-amino-4-(N-succinocarboxamide)-imidazole <=> Fumarate + 1-(5'-Phosphoribosyl)-5-amino-4-imidazolecarboxamide (R04559, EC 4.3.2.2). Catalysed by adenylosuccinate lyase: purB (KS242_03955).
- 1-(5'-Phosphoribosyl)-5-amino-4-imidazolecarboxamide <=> 1-(5'-Phosphoribosyl)-5-formamido-4-imidazolecarboxamide. 10-Formyltetrahydrofolate + 1-(5'-Phosphoribosyl)-5-amino-4-imidazolecarboxamide <=> Tetrahydrofolate + 1-(5'-Phosphoribosyl)-5-formamido-4-imidazolecarboxamide (R04560, EC 2.1.2.3). Catalysed by phosphoribosylaminoimidazolecarboxamide formyltransferase / IMP cyclohydrolase: purH.
- 5'-Phosphoribosylglycinamide <=> 5'-Phosphoribosyl-N-formylglycinamide. Formate + ATP + 5'-Phosphoribosylglycinamide <=> ADP + Orthophosphate + 5'-Phosphoribosyl-N-formylglycinamide (R06974, EC 6.3.1.21). Catalysed by phosphoribosylglycinamide formyltransferase 2: purT (KS242_15540).
- N6-Acetyl-LL-2,6-diaminoheptanedioate <=> N-Acetyl-L-2-amino-6-oxopimelate. N6-Acetyl-LL-2,6-diaminoheptanedioate + 2-Oxoglutarate <=> N-Acetyl-L-2-amino-6-oxopimelate + L-Glutamate (R04467, EC 2.6.1.-). Catalysed by aminotransferase: KS242_07145.
- 2-Octaprenyl-6-methoxy-1,4-benzoquinone <=> 2-Octaprenyl-3-methyl-6-methoxy-1,4-benzoquinone. 2-Octaprenyl-6-methoxy-1,4-benzoquinone + S-Adenosyl-L-methionine <=> 2-Octaprenyl-3-methyl-6-methoxy-1,4-benzoquinone + S-Adenosyl-L-homocysteine (R04990). Catalysed by demethylmenaquinone methyltransferase / 2-methoxy-6-polyprenyl-1,4-benzoquinol methylase: menG.
- meso-2,3-Butanediol <=> (R)-Acetoin. meso-2,3-Butanediol + NAD+ <=> (R)-Acetoin + NADH + H+ (R10505, EC 1.1.1.-). Catalysed by meso-butanediol dehydrogenase / (S,S)-butanediol dehydrogenase / diacetyl reductase: KS242_13205.
- Links Sinigrin and Sinigrin-6-phosphate. Sinigrin + Protein N(pi)-phospho-L-histidine <=> Sinigrin-6-phosphate + Protein histidine (R13791, EC 2.7.1.-). Catalysed by beta-glucoside PTS system EIICBA component: KS242_04195, KS242_15710.
- UDP-glucose <=> D-Glucose 1-phosphate. UTP + D-Glucose 1-phosphate <=> Diphosphate + UDP-glucose (R00289, EC 2.7.7.9). Catalysed by UTP--glucose-1-phosphate uridylyltransferase: galU (KS242_13900).
- D-Fructose <=> D-Fructose 6-phosphate. ATP + D-Fructose <=> ADP + D-Fructose 6-phosphate (R00760, EC 2.7.1.4). Catalysed by fructokinase: KS242_13975.
- Links UDP-glucose and UDP-6-sulfoquinovose. UDP-glucose + Sulfite <=> UDP-6-sulfoquinovose + H2O (R05775, EC 3.13.1.1). Catalysed by UDP-sulfoquinovose synthase: KS242_09085.
- (S)-3-Methyl-2-oxopentanoic acid + Enzyme N6-(lipoyl)lysine <=> [Dihydrolipoyllysine-residue (2-methylpropanoyl)transferase] S-(2-methylbutanoyl)dihydrolipoyllysine + CO2 (R04225, EC 1.2.4.4). Catalysed by 2-oxoisovalerate dehydrogenase E1 component subunit alpha: KS242_09905; 2-oxoisovalerate dehydrogenase E1 component subunit beta: KS242_09900.
- Prephytoene diphosphate <=> all-trans-Phytoene + Diphosphate (R07270, EC 2.5.1.32). Catalysed by 15-cis-phytoene synthase: KS242_09300.
- Enzyme N6-(dihydrolipoyl)lysine + NAD+ <=> Enzyme N6-(lipoyl)lysine + NADH + H+ (R07618, EC 1.8.1.4). Catalysed by dihydrolipoyl dehydrogenase: lpdA.
- Sinigrin-6-phosphate + H2O <=> Allyl isothiocyanate + Sulfate + D-Glucose 6-phosphate (R13792, EC 3.2.1.86). Catalysed by 6-phospho-beta-glucosidase: bglA (KS242_04200), ascB (KS242_13765), KS242_15705.

[Other genes on the map]
- KS242_12610: nitric oxide synthase oxygenase [K00491; EC 1.14.14.47]
- plsX (KS242_07820): phosphate acyltransferase PlsX [K03621; EC 2.3.1.274]
- aguB (KS242_15315): N-carbamoylputrescine amidase [K12251; EC 3.5.1.53]
- KS242_14065: glucosaminidase domain-containing protein [K23989; EC 3.2.1.96]

[Modules complete in this genome]
- Valine/isoleucine biosynthesis, pyruvate => valine / 2-oxobutanoate => isoleucine (M00019)
- Cysteine biosynthesis, serine => cysteine (M00021)
- Shikimate pathway, phosphoenolpyruvate + erythrose-4P => chorismate (M00022)
- Tryptophan biosynthesis, chorismate => tryptophan (M00023)
- Riboflavin biosynthesis, plants and bacteria, GTP => riboflavin/FMN/FAD (M00125)
- C10-C20 isoprenoid biosynthesis, bacteria (M00364)
- Menaquinone biosynthesis, chorismate (+ polyprenyl-PP) => menaquinol (M00116)
- Pantothenate biosynthesis, valine/L-aspartate => pantothenate (M00119)
- Threonine biosynthesis, aspartate => homoserine => threonine (M00018)
- C5 isoprenoid biosynthesis, non-mevalonate pathway (M00096)
- Lycopene biosynthesis, geranylgeranyl-PP => lycopene (M00097)
- Leucine biosynthesis, 2-oxoisovalerate => 2-oxoisocaproate (M00432)
